SRR9222398.asm1 (Gibbons-Lab/2021_microbiome_course_data): Alternate Carbon and Nitrogen source, Amines and Polyamines Metabolism
Organism: an organism or community that the file does not name
8 reactions and 3 genes.
The model file names no subsystems; reactions are grouped by the subsystem or pathway that their identifiers have in BiGG, VMH, KEGG or MetaCyc, so a group may be only a fragment of its pathway.

1. CHOLINE-SULFATASE-RXN (CHOLSH), EC 3.1.6.6
   Choline sulfate + H2O -> Choline + H+ + Sulfate  (cytosol)
   Genes: k141_145_22

2. Carnitine 3 dehydrogenase (CRNDH)
   L-Carnitine + NAD+ -> 3 dehydrocarnitine + H+ + NADH  (cytosol)

3. 3 oxoacid CoA transferase  Succinyl CoA dehydrocarnitine (OCOAT4)
   3 dehydrocarnitine + Succinyl-CoA -> 3 dehydrocarnitine coenzyme A + Succinate  (cytosol)

4. Glycine betaine CoA C acetyltransferase (GLYBACT1r)
   CoA + 3 dehydrocarnitine coenzyme A <-> Acetyl-CoA + Glycine betaine coenzyme A  (cytosol)

5. Glycine betaine CoA thioesterase (GLYBCOAT)
   Glycine betaine coenzyme A + H2O -> CoA + Glycine betaine + H+  (cytosol)

6. Glycine betaine demethylase (GBDM)
   Glycine betaine + H2O + O2 -> N,N-Dimethylglycine + Formaldehyde + Hydrogen peroxide  (cytosol)
   Genes: k141_4_3

7. Dimethylglycine dehydrogenase (DMGDH2)
   N,N-Dimethylglycine + H2O + NAD+ <-> Formaldehyde + H+ + NADH + Sarcosine  (cytosol)

8. Sarcosine oxidase  tetrahydrofolate dependent (SARCOX2)
   O2 + Sarcosine + 5,6,7,8-Tetrahydrofolate -> Glycine + Hydrogen peroxide + 5,10-Methylenetetrahydrofolate  (cytosol)
   Genes: k141_76_6

Genes: k141_145_22, k141_4_3, k141_76_6